Glycolysis / Gluconeogenesis in Moraxella catarrhalis RH4
Subsystem of 749219.3 (emmamglass/Bacterial_Pathogens_GENRE_Database), a genome-scale metabolic model of Moraxella catarrhalis RH4. It holds 20 reactions and 30 genes.
The model file names no subsystems; reactions are grouped by the subsystem or pathway that their identifiers have in BiGG, VMH, KEGG or MetaCyc, so a group may be only a fragment of its pathway.
Identifiers like lte:JMUB4039_0651 are KEGG genes, often of other species, which seem to stand in for this genome's matching genes.

reaction | equation | compartment | EC | gene rule | PMID
Enzyme N6-(Dihydrolipoyl)Lysine:Nad+ Oxidoreductase; Dihydrolipoyl Dehydrogenase | Dihydrolipoamide-E + NAD ⇌ Enzyme N6-(lipoyl)lysine + NADH + H+ | cytosol | 1.8.1.4 | lte:JMUB4039_0651 or mct:MCR_0073 | -
2-Phospho-D-glycerate 2,3-phosphomutase | 3-Phosphoglycerate ⇌ 2-Phospho-D-glycerate | cytosol | 5.4.2.1, 5.4.2.11, 5.4.2.12 | mct:MCR_0820 or mct:MCR_1064 or lai:LAC30SC_05750 or noz:DMB37_07705 | -
14-3-2-protein | 2-Phospho-D-glycerate ⇌ H2O + Phosphoenolpyruvate | cytosol | 4.2.1.11 | mct:MCR_1317 | -
Gtp:Oxaloacetate Carboxy-Lyase (Adding Gtp;Phosphoenolpyruvate-Forming) | Oxaloacetate + GTP ⇌ CO2 + GDP + Phosphoenolpyruvate | cytosol | 4.1.1.32 | mct:MCR_1001 or tbz:BK011_03200 | -
ALCOHOL-DEHYDROG-RXN | Ethanol + NAD ⇌ Acetaldehyde + NADH + H+ | cytosol | 1.1.1.1, 1.1.1.71 | bmu:Bmul_5179 or ptb:DER53_04130 or mct:MCR_0444 | -
Aldehyde Dehydrogenase, Putative / Antiquitin, Putative | H2O + NADP + Acetaldehyde ⇌ NADPH + Acetate + 2 H+ | cytosol | 1.2.1.3, 1.2.1.4, 1.2.1.5 | mboi:DQF64_03880 or mct:MCR_0557 | -
Aldehyde Dehydrogenase, Putative (Aldh) | H2O + NAD + Acetaldehyde ⇌ NADH + Acetate + 2 H+ | cytosol | 1.2.1.3, 1.2.1.5 | sld:T261_0279 | -
Itp:Oxaloacetate Carboxy-Lyase (Adding Itp; Phosphoenolpyruvate-Forming) | Oxaloacetate + ITP → Phosphoenolpyruvate + IDP + CO2 | cytosol | 4.1.1.32 | mct:MCR_1001 or tbz:BK011_03200 | -
Phosphoglucomutase | Glucose-1-phosphate ⇌ D-glucose-6-phosphate | cytosol | 5.4.2.2, 5.4.2.5 | stur:STURON_00823 | -
Glucose-6-Phosphate Isomerase | D-glucose-6-phosphate ⇌ beta-D-Glucose 6-phosphate | cytosol | 5.1.3.15, 5.3.1.9 | mct:MCR_1808 or psuw:WQ53_08320 or sacz:AOT14_00440 | -
Glucose-6-Phosphate Isomerase | beta-D-Glucose 6-phosphate ⇌ D-fructose-6-phosphate | cytosol | 5.3.1.9 | mct:MCR_1808 | -
D-fructose 1,6-diphosphatase | 1,6-di-O-phosphonato-beta-D-fructofuranose + H2O ⇌ Phosphate + 6-O-phosphonato-beta-D-fructofuranose | cytosol | 3.1.3.11 | mct:MCR_0403 | -
RXN-6182 | 6-O-phosphonato-alpha-D-glucopyranose ⇌ 6-O-phosphonato-beta-D-fructofuranose | cytosol | 5.3.1.9 | mct:MCR_1808 | -
3-PGK | ATP + 3-Phosphoglycerate ⇌ ADP + 1,3-Bisphospho-D-glycerate | cytosol | 2.7.2.3 | mct:MCR_1030 | -
3-phosphoglyceraldehyde dehydrogenase | Glyceraldehyde3-phosphate + NAD + Phosphate ⇌ 1,3-Bisphospho-D-glycerate + NADH + H+ | cytosol | 1.2.1.12, 1.2.1.59 | mct:MCR_1222 or mct:MCR_0663 | -
DIHYDLIPACETRANS-RXN | Acetyl-CoA + Dihydrolipoamide ⇌ S-Acetyldihydrolipoamide + CoA | cytosol | 2.3.1.12 | mct:MCR_0893 | -
2-(alpha-Hydroxyethyl)thiamine diphosphate:lipoamide | Lipoamide + 2-Hydroxyethyl-ThPP ⇌ TPP + S-Acetyldihydrolipoamide | cytosol | 1.2.4.1 | mct:MCR_0892 | -
pyruvate dehydrogenase E1 component alpha subunit | Pyruvate + TPP + H+ → CO2 + 2-Hydroxyethyl-ThPP | cytosol | 1.2.4.1, 2.2.1.6, 4.1.1.1 | rub:GBA63_11955 or mct:MCR_1547 or mct:MCR_0892 or mct:MCR_1548 | -
1,6-Diphosphofructose aldolase | 1,6-di-O-phosphonato-beta-D-fructofuranose ⇌ Glycerone-phosphate + Glyceraldehyde3-phosphate | cytosol | 4.1.2.13 | mct:MCR_1028 | -
Triosephosphate Isomerase | Glyceraldehyde3-phosphate ⇌ Glycerone-phosphate | cytosol | 5.3.1.1 | mct:MCR_1772 | -